Pathway: Aminoacyl-tRNA biosynthesis - Thermococcus sp. 5-4
KEGG pathway thh00970
Organism: Thermococcus sp. 5-4 (Prokaryotes > Archaea > Methanobacteriota > Thermococcus)
Genes are placed on KEGG's reference pathway by orthology. The organism may not use every step.
Class: Genetic Information Processing > Translation

[Reactions]
* L-Tyrosine => L-Tyrosyl-tRNA(Tyr). ATP + L-Tyrosine + tRNA(Tyr) <=> AMP + Diphosphate + L-Tyrosyl-tRNA(Tyr) (R02918, EC 6.1.1.1). Catalysed by tyrosyl-tRNA synthetase: CDI07_05635.
* L-Alanine => L-Alanyl-tRNA. ATP + L-Alanine + tRNA(Ala) <=> AMP + Diphosphate + L-Alanyl-tRNA (R03038, EC 6.1.1.7). Catalysed by alanyl-tRNA synthetase: CDI07_05080, CDI07_07685, alaS (CDI07_09580), CDI07_09695.
* L-Arginine => L-Arginyl-tRNA(Arg). ATP + L-Arginine + tRNA(Arg) <=> AMP + Diphosphate + L-Arginyl-tRNA(Arg) (R03646, EC 6.1.1.19). Catalysed by arginyl-tRNA synthetase: CDI07_03185.
* L-Asparagine => L-Asparaginyl-tRNA(Asn). ATP + L-Asparagine + tRNA(Asn) <=> AMP + Diphosphate + L-Asparaginyl-tRNA(Asn) (R03648, EC 6.1.1.22). Catalysed by asparaginyl-tRNA synthetase: CDI07_00960, CDI07_05520.
* L-Cysteine => L-Cysteinyl-tRNA(Cys). ATP + L-Cysteine + tRNA(Cys) <=> AMP + Diphosphate + L-Cysteinyl-tRNA(Cys) (R03650, EC 6.1.1.16). Catalysed by cysteinyl-tRNA synthetase: CDI07_03655.
* Glutaminyl-tRNA => L-Glutamyl-tRNA(Gln). Glutaminyl-tRNA + L-Glutamate + Orthophosphate + ADP <=> L-Glutamyl-tRNA(Gln) + L-Glutamine + ATP + H2O (R03905, EC 6.3.5.7). Catalysed by glutamyl-tRNA(Gln) amidotransferase subunit E: CDI07_02660; glutamyl-tRNA(Gln) amidotransferase subunit D: gatD (CDI07_02665).
* Glycine => Glycyl-tRNA(Gly). ATP + Glycine + tRNA(Gly) <=> AMP + Diphosphate + Glycyl-tRNA(Gly) (R03654, EC 6.1.1.14). Catalysed by glycyl-tRNA synthetase: glyS (CDI07_03870).
* L-Histidine => L-Histidyl-tRNA(His). ATP + L-Histidine + tRNA(His) <=> AMP + Diphosphate + L-Histidyl-tRNA(His) (R03655, EC 6.1.1.21). Catalysed by histidyl-tRNA synthetase: CDI07_09510.
* L-Isoleucine => L-Isoleucyl-tRNA(Ile). ATP + L-Isoleucine + tRNA(Ile) <=> AMP + Diphosphate + L-Isoleucyl-tRNA(Ile) (R03656, EC 6.1.1.5). Catalysed by isoleucyl-tRNA synthetase: CDI07_09945.
* L-Leucine => L-Leucyl-tRNA. ATP + L-Leucine + tRNA(Leu) <=> AMP + Diphosphate + L-Leucyl-tRNA (R03657, EC 6.1.1.4). Catalysed by leucyl-tRNA synthetase: leuS (CDI07_01420).
* L-Lysine => L-Lysyl-tRNA. ATP + L-Lysine + tRNA(Lys) <=> AMP + Diphosphate + L-Lysyl-tRNA (R03658, EC 6.1.1.6). Catalysed by lysyl-tRNA synthetase, class I: CDI07_07880.
* L-Methionine => L-Methionyl-tRNA. ATP + L-Methionine + tRNA(Met) <=> AMP + Diphosphate + L-Methionyl-tRNA (R03659, EC 6.1.1.10). Catalysed by methionyl-tRNA synthetase: CDI07_03550.
* L-Phenylalanine => L-Phenylalanyl-tRNA(Phe). ATP + L-Phenylalanine + tRNA(Phe) <=> AMP + Diphosphate + L-Phenylalanyl-tRNA(Phe) (R03660, EC 6.1.1.20). Catalysed by phenylalanyl-tRNA synthetase alpha chain: CDI07_02630; phenylalanyl-tRNA synthetase beta chain: CDI07_02625.
* L-Proline => L-Prolyl-tRNA(Pro). ATP + L-Proline + tRNA(Pro) <=> AMP + Diphosphate + L-Prolyl-tRNA(Pro) (R03661, EC 6.1.1.15). Catalysed by prolyl-tRNA synthetase: CDI07_03500.
* L-Serine => L-Seryl-tRNA(Ser). ATP + L-Serine + tRNA(Ser) <=> AMP + Diphosphate + L-Seryl-tRNA(Ser) (R03662, EC 6.1.1.11). Catalysed by seryl-tRNA synthetase: CDI07_06145.
* L-Threonine => L-Threonyl-tRNA(Thr). ATP + L-Threonine + tRNA(Thr) <=> AMP + Diphosphate + L-Threonyl-tRNA(Thr) (R03663, EC 6.1.1.3). Catalysed by threonyl-tRNA synthetase: CDI07_02535.
* L-Tryptophan => L-Tryptophanyl-tRNA(Trp). ATP + L-Tryptophan + tRNA(Trp) <=> AMP + Diphosphate + L-Tryptophanyl-tRNA(Trp) (R03664, EC 6.1.1.2). Catalysed by tryptophanyl-tRNA synthetase: CDI07_09130.
* L-Valine => L-Valyl-tRNA(Val). ATP + L-Valine + tRNA(Val) <=> AMP + Diphosphate + L-Valyl-tRNA(Val) (R03665, EC 6.1.1.9). Catalysed by valyl-tRNA synthetase: CDI07_04050.
* L-Aspartate => L-Aspartyl-tRNA(Asp). tRNA(Asp) + L-Aspartate + ATP <=> L-Aspartyl-tRNA(Asp) + Diphosphate + AMP (R05577, EC 6.1.1.12). Catalysed by aspartyl-tRNA synthetase: CDI07_02360.
* L-Glutamate => L-Glutamyl-tRNA(Glu). tRNA(Glu) + L-Glutamate + ATP <=> L-Glutamyl-tRNA(Glu) + Diphosphate + AMP (R05578, EC 6.1.1.17). Catalysed by glutamyl-tRNA synthetase: CDI07_02080.
* L-Serine => L-Seryl-tRNA(Sec). ATP + L-Serine + tRNA(Sec) <=> AMP + Diphosphate + L-Seryl-tRNA(Sec) (R08218, EC 6.1.1.11). Catalysed by seryl-tRNA synthetase: CDI07_06145.

[Other genes on the map]
* CDI07_02400: tRNA-Ala [K14218]
* CDI07_07485: tRNA-Ala [K14218]
* CDI07_07850: tRNA-Ala [K14218]
* CDI07_01270: tRNA-Arg [K14219]
* CDI07_01335: tRNA-Arg [K14219]
* CDI07_02110: tRNA-Arg [K14219]
* CDI07_05525: tRNA-Arg [K14219]
* CDI07_07970: tRNA-Arg [K14219]
* CDI07_01950: tRNA-Asn [K14220]
* CDI07_00580: tRNA-Asp [K14221]
* CDI07_01885: tRNA-Cys [K14222]
* CDI07_00325: tRNA-Gln [K14223]
* CDI07_09010: tRNA-Gln [K14223]
* CDI07_00025: tRNA-Glu [K14224]
* CDI07_04035: tRNA-Glu [K14224]
* CDI07_01330: tRNA-Gly [K14225]
* CDI07_08080: tRNA-Gly [K14225]
* CDI07_08405: tRNA-Gly [K14225]
* CDI07_08545: tRNA-His [K14226]
* CDI07_00030: tRNA-Ile [K14227]
* CDI07_01195: tRNA-Leu [K14228]
* CDI07_01240: tRNA-Leu [K14228]
* CDI07_01545: tRNA-Leu [K14228]
* CDI07_05895: tRNA-Leu [K14228]
* CDI07_06915: tRNA-Leu [K14228]
* CDI07_00585: tRNA-Lys [K14229]
* CDI07_05890: tRNA-Lys [K14229]
* CDI07_01955: tRNA-Met [K14230]
* CDI07_03255: tRNA-Met [K14230]
* CDI07_05875: tRNA-Met [K14230]
* CDI07_08085: tRNA-Phe [K14231]
* CDI07_00330: tRNA-Pro [K14232]
* CDI07_01220: tRNA-Pro [K14232]
* CDI07_02190: tRNA-Pro [K14232]
* CDI07_01170: tRNA-Ser [K14233]
* CDI07_01880: tRNA-Ser [K14233]
* CDI07_02465: tRNA-Ser [K14233]
* CDI07_04430: tRNA-Ser [K14233]
* CDI07_01945: tRNA-Thr [K14234]
* CDI07_02185: tRNA-Thr [K14234]
* CDI07_04310: tRNA-Thr [K14234]
* CDI07_08500: tRNA-Tyr [K14236]
* CDI07_02395: tRNA-Val [K14237]
* CDI07_03715: tRNA-Val [K14237]
* CDI07_07980: tRNA-Val [K14237]
